FNEB6-bin-2 (celawson87/reverseEcology): Glyoxylate and dicarboxylate metabolism
Organism: an organism or community that the file does not name
6 reactions and 7 genes.
The model file names no subsystems; reactions are grouped by the subsystem or pathway that their identifiers have in BiGG, VMH, KEGG or MetaCyc, so a group may be only a fragment of its pathway.

- L-erythro-3-Methylmalyl-CoA <-> H2O + Mesaconyl-CoA in the cytosol. rxn03440 (EC 4.2.1.148), encoded by FNEB6-bin-2_CDS_3426 or FNEB6-bin-2_CDS_3450.
- 2 H2O2 -> 2 H2O + O2 in the cytosol. hydrogen-peroxide:hydrogen-peroxide oxidoreductase (EC 1.11.1.21, 1.11.1.6), encoded by FNEB6-bin-2_CDS_3653 or FNEB6-bin-2_CDS_3653.
- 4-Hydroxy-2-oxoglutarate <-> Pyruvate + Glyoxalate in the cytosol. 4 hydroxy 2 oxoglutarate glyoxylate lyase pyruvate forming (EC 4.1.3.16, 4.1.3.42), encoded by (FNEB6-bin-2_CDS_2545 and FNEB6-bin-2_CDS_2545) or FNEB6-bin-2_CDS_2545.
- CO2 + 2-Hydroxy-3-oxoadipate <-> 2-Oxoglutarate + Glyoxalate + H+ in the cytosol. 2 oxoglutarate glyoxylate succinaldehydetransferase decarboxylating (EC 2.2.1.5), encoded by FNEB6-bin-2_CDS_2059.
- H2O + 10-Formyltetrahydrofolate -> Formate + H+ + Tetrahydrofolate in the cytosol. 10-Formyltetrahydrofolate amidohydrolase (EC 3.5.1.10), encoded by FNEB6-bin-2_CDS_2496.
- NAD + Glycine + Tetrahydrofolate <-> NADH + CO2 + NH3 + 5-10-Methylenetetrahydrofolate in the cytosol. glycine synthase (EC 1.4.4.2, 1.8.1.4, 2.1.2.10), encoded by FNEB6-bin-2_CDS_2671.